Glycosphingolipid biosynthesis-lacto and neolacto series in Homo sapiens
Subsystem of blankName (saracardoso/Metabolic_Models), a genome-scale metabolic model of Homo sapiens. It holds 40 reactions and 25 genes.

1. MAR00859, EC 2.4.1.206
   LacCer pool + UDP-N-acetylglucosamine → H+ + lc3Cer + UDP  (cytosol)
   Genes: B3GNT5

2. MAR00860, EC 2.4.1.86
   lc3Cer + UDP-galactose → H+ + lc4Cer + UDP  (cytosol)
   Genes: B3GALT2 or B3GALT1 or B3GALT5

3. MAR00864, EC 2.4.1.69
   GDP-L-fucose + lc4Cer → GDP + H+ + IV2Fuc-Lc4Cer  (cytosol)
   Genes: FUT1 or FUT2 Closed in the default model.

4. MAR00867, EC 2.4.1.40
   IV2Fuc-Lc4Cer + UDP-N-acetyl-D-galactosamine → H+ + type I A glycolipid + UDP  (cytosol)
   Genes: ABO Closed in the default model.

5. MAR00870, EC 2.4.1.65
   GDP-L-fucose + type I A glycolipid → fucacgalfucgalacglcgalgluside heparan sulfate + GDP + H+  (cytosol)
   Genes: FUT5 or FUT6 or FUT3 Closed in the default model.

6. MAR00868, EC 2.4.1.37
   IV2Fuc-Lc4Cer + UDP-galactose → H+ + type I B glycolipid + UDP  (cytosol)
   Genes: ABO Closed in the default model.

7. MAR00873, EC 2.4.1.65
   G00040 + GDP + H+ ⇌ GDP-L-fucose + type I B glycolipid  (cytosol)
   Genes: FUT5 or FUT6 or FUT3

8. MAR00866, EC 2.4.1.69
   G00038 + GDP-L-fucose → GDP + H+ + type I B glycolipid  (cytosol)
   Genes: FUT1 or FUT2

9. MAR00878, EC 2.4.1.152, 2.4.1.-
   GDP-L-fucose + sialyl-3-paragloboside → GDP + H+ + IV3NeuAc,III3Fuc-nLc4Cer  (cytosol)
   Genes: FUT9 or FUT7 or FUT4 Closed in the default model.

10. MAR00883, EC 2.4.1.69
   GDP-L-fucose + paragloboside → GDP + H+ + IV2Fuc-nLc4Cer  (cytosol)
   Genes: FUT1 or FUT2 Closed in the default model.

11. MAR00884, EC 2.4.1.40
   IV2Fuc-nLc4Cer + UDP-N-acetyl-D-galactosamine → H+ + type II A antigen + UDP  (cytosol)
   Genes: ABO Closed in the default model.

12. MAR00885, EC 2.4.1.-
   type II A antigen + UDP-galactose → G00057 + H+ + UDP  (cytosol) Closed in the default model.

13. MAR00886, EC 2.4.1.69
   G00057 + GDP-L-fucose → GDP + H+ + type III H glycolipid  (cytosol)
   Genes: FUT1 or FUT2 Closed in the default model.

14. MAR00887, EC 2.4.1.40
   type III H glycolipid + UDP-N-acetyl-D-galactosamine → H+ + type III A glycolipid + UDP  (cytosol)
   Genes: ABO Closed in the default model.

15. MAR00893, EC 2.4.1.152, 2.4.1.65, 2.4.1.-
   GDP-L-fucose + nLc8Cer → G00084 + GDP + H+  (cytosol)
   Genes: FUT5 or FUT6 or FUT3 or FUT9 or FUT4 Closed in the default model.

16. MAR00894, EC 2.4.1.152, 2.4.1.65, 2.4.1.-
   G00084 + GDP-L-fucose → G00085 + GDP + H+  (cytosol)
   Genes: FUT5 or FUT6 or FUT3 or FUT9 or FUT4 Closed in the default model.

17. MAR00895, EC 2.4.1.152, 2.4.1.65, 2.4.1.-
   G00085 + GDP-L-fucose → G00086 + GDP + H+  (cytosol)
   Genes: FUT5 or FUT6 or FUT3 or FUT9 or FUT4 Closed in the default model.

18. MAR00898, EC 2.4.1.69
   GDP-L-fucose + nLc6Cer → GDP + H+ + VI2Fuc-nLc6  (cytosol)
   Genes: FUT1 or FUT2

19. MAR00899, EC 2.4.1.152, 2.4.1.65, 2.4.1.-
   GDP-L-fucose + VI2Fuc-nLc6 → G00081 + GDP + H+  (cytosol)
   Genes: FUT5 or FUT6 or FUT3 or FUT9 or FUT4

20. MAR00900, EC 2.4.1.152, 2.4.1.65, 2.4.1.-
   G00081 + GDP-L-fucose → G00082 + GDP + H+  (cytosol)
   Genes: FUT5 or FUT6 or FUT3 or FUT9 or FUT4

21. MAR00901, EC 2.4.1.37
   UDP-galactose + VI2Fuc-nLc6 → G00083 + H+ + UDP  (cytosol)
   Genes: ABO Closed in the default model.

22. MAR00902, EC 2.4.1.40
   UDP-N-acetyl-D-galactosamine + VI2Fuc-nLc6 → G00072 + H+ + UDP  (cytosol)
   Genes: ABO Closed in the default model.

23. MAR00903, EC 2.4.1.-
   G00072 + UDP-galactose → G00073 + H+ + UDP  (cytosol) Closed in the default model.

24. MAR00904, EC 2.4.1.69
   G00073 + GDP-L-fucose → G00074 + GDP + H+  (cytosol)
   Genes: FUT1 or FUT2 Closed in the default model.

25. MAR00905, EC 2.4.1.40
   G00074 + UDP-N-acetyl-D-galactosamine → H+ + type IIIAb + UDP  (cytosol)
   Genes: ABO Closed in the default model.

26. MAR00908, EC 2.4.1.69
   GDP-L-fucose + iso-nLc8Cer → GDP + H+ + monofucosyllactoisooctaosylceramide  (cytosol)
   Genes: FUT1 or FUT2 Closed in the default model.

27. MAR00909, EC 2.4.1.69
   GDP-L-fucose + monofucosyllactoisooctaosylceramide → G00079 + GDP + H+  (cytosol)
   Genes: FUT1 or FUT2 Closed in the default model.

28. MAR00911, EC 2.4.1.152, 2.4.1.65, 2.4.1.-
   GDP-L-fucose + nLc6Cer → GDP + H+ + III3Fuc-nLc6Cer  (cytosol)
   Genes: FUT5 or FUT6 or FUT3 or FUT9 or FUT4 Closed in the default model.

29. MAR00865, EC 2.4.1.87
   lc4Cer + UDP-galactose → G00038 + H+ + UDP  (cytosol)
   Genes: GBGT1

30. MAR00875, EC 2.4.1.-
   lc3Cer + UDP-galactose → H+ + paragloboside + UDP  (cytosol)
   Genes: B4GALT1 or B4GALT2 or B4GALT4 or B4GALT3

31. MAR00876, EC 2.4.99.10
   CMP-N-acetylneuraminate + paragloboside → CMP + H+ + sialyl-3-paragloboside  (cytosol)
   Genes: ST3GAL6

32. MAR00877, EC 2.4.99.8
   CMP-N-acetylneuraminate + sialyl-3-paragloboside → 3,8-LD1 + CMP + H+  (cytosol)
   Genes: ST8SIA1

33. MAR00889, EC 2.4.1.149, 2.4.1.-
   paragloboside + UDP-N-acetylglucosamine → H+ + nLc5Cer + UDP  (cytosol)
   Genes: B3GNT2 or B4GAT1 or B3GNT4 or B3GNT3

34. MAR00890, EC 2.4.1.-
   nLc5Cer + UDP-galactose → H+ + nLc6Cer + UDP  (cytosol)
   Genes: B4GALT1 or B4GALT2 or B4GALT4 or B4GALT3

35. MAR00891, EC 2.4.1.149, 2.4.1.-
   nLc6Cer + UDP-N-acetylglucosamine → H+ + nLc7Cer + UDP  (cytosol)
   Genes: B3GNT2 or B4GAT1 or B3GNT4 or B3GNT3 Closed in the default model.

36. MAR00892, EC 2.4.1.-
   nLc7Cer + UDP-galactose → H+ + nLc8Cer + UDP  (cytosol)
   Genes: B3GNT3 Closed in the default model.

37. MAR00906, EC 2.4.1.150
   nLc6Cer + UDP-N-acetylglucosamine → G00077 + H+ + UDP  (cytosol)
   Genes: GCNT2 Closed in the default model.

38. MAR00907, EC 2.4.1.-
   G00077 + UDP-galactose → H+ + iso-nLc8Cer + UDP  (cytosol) Closed in the default model.

39. MAR00910, EC 2.4.99.10
   CMP-N-acetylneuraminate + nLc6Cer → CMP + H+ + VI3NeuAc-nLc6Cer  (cytosol)
   Genes: ST3GAL6 Closed in the default model.

40. MAR00912, EC 2.4.1.23
   sphingosine + UDP-galactose → H+ + psychosine + UDP  (cytosol) Closed in the default model.